One subsystem of Model Exported from COBRA Toolbox (emilpaulitz/PCM), a genome-scale metabolic model of an organism or community that the file does not name: 13 reactions and 6 genes.

1. 1-(5-phospho-D-ribosyl)-ATP:diphosphate phospho-alpha-D-ribosyl-transferase, EC 2.4.2.17
   Diphosphate, Pyrophosphate + 1-(5-Phospho-D-ribosyl)-ATP + 3.84722 prot_G00228 -> Adenosine 5-triphosphate + 6 H+, proton + 5-Phosphoribosyl 1-pyrophosphate  (chloroplast)
   Genes: ATSah_0_1G18630

2. 1-(5-phospho-D-ribosyl)-ATP:diphosphate phospho-alpha-D-ribosyl-transferase (reversible), EC 2.4.2.17
   Adenosine 5-triphosphate + 6 H+, proton + 5-Phosphoribosyl 1-pyrophosphate + 3.84722 prot_G00228 -> Diphosphate, Pyrophosphate + 1-(5-Phospho-D-ribosyl)-ATP  (chloroplast)
   Genes: ATSah_0_1G18630

3. Phosphoribosyl-ATP pyrophosphohydrolase, EC 3.6.1.31
   H2O, water + 1-(5-Phospho-D-ribosyl)-ATP + 0.447002 prot_standard -> Diphosphate, Pyrophosphate + 3 H+, proton + Phosphoribosyl-AMP  (chloroplast)

4. 5-Amino-2-oxopentanoate:2-oxoglutarate aminotransferase, EC 2.6.1.9
   alpha-Ketoglutarate, 2-Oxoglutarate + H+, proton + L-Histidinol phosphate + 0.0254897 prot_G00330 -> Glutamate + 3-(Imidazol-4-yl)-2-oxopropyl phosphate  (chloroplast)
   Genes: ATSah_0_1G64040

5. 5-Amino-2-oxopentanoate:2-oxoglutarate aminotransferase (reversible), EC 2.6.1.9
   Glutamate + 3-(Imidazol-4-yl)-2-oxopropyl phosphate + 0.00350278 prot_G00330 -> alpha-Ketoglutarate, 2-Oxoglutarate + H+, proton + L-Histidinol phosphate  (chloroplast)
   Genes: ATSah_0_1G64040

6. 5-Amino-2-oxopentanoate:2-oxoglutarate aminotransferase, EC 2.6.1.9
   alpha-Ketoglutarate, 2-Oxoglutarate + H+, proton + L-Histidinol phosphate + 0.0243499 prot_G01284 -> Glutamate + 3-(Imidazol-4-yl)-2-oxopropyl phosphate  (chloroplast)
   Genes: ATSah_0_5G18640

7. 5-Amino-2-oxopentanoate:2-oxoglutarate aminotransferase (reversible), EC 2.6.1.9
   Glutamate + 3-(Imidazol-4-yl)-2-oxopropyl phosphate + 0.00334615 prot_G01284 -> alpha-Ketoglutarate, 2-Oxoglutarate + H+, proton + L-Histidinol phosphate  (chloroplast)
   Genes: ATSah_0_5G18640

8. L-histidinol-phosphate phosphohydrolase, EC 3.1.3.15
   H2O, water + L-Histidinol phosphate + 0.447002 prot_standard -> Orthophosphate + 2 H+, proton + L-histidinol  (chloroplast)

9. 1-(5-phospho-D-ribosyl)-AMP 1,6-hydrolase, EC 3.5.4.19
   H2O, water + Phosphoribosyl-AMP + 0.447002 prot_standard -> 5-(5-Phospho-D-ribosylaminoformimino)-1-(5-phosphoribosyl)-imidazole-4-carboxamide  (chloroplast)

10. N-(5'-phospho-D-ribosylformimino)-5-amino-1- (5''-phospho-D-ribosyl)-4-imidazolecarboxamide ketol-isomerase;, EC 5.3.1.16
   5-(5-Phospho-D-ribosylaminoformimino)-1-(5-phosphoribosyl)-imidazole-4-carboxamide + 0.447002 prot_standard -> N-(5'-Phospho-D-1'-ribulosylformimino)-5-amino-1-(5''-phospho-D-ribosyl)-4-imidazolecarboxamide  (chloroplast)

11. 5-[(5-phospho-1-deoxy-D-ribulos-1-ylamino)methylideneamino]-1-(5-phospho-beta-D-ribosyl)imidazole-4-carboxamide D-erythro-1-(imidazol-4-yl)glycerol 3-phosphate-lyase (L-glutamine-hydrolysing; 5-amino-1-(5-phospho-beta-D-ribosyl)imidazole-4-carboxamide-forming), EC 4.3.2.10
   Glutamine + N-(5'-Phospho-D-1'-ribulosylformimino)-5-amino-1-(5''-phospho-D-ribosyl)-4-imidazolecarboxamide + 1.83303 prot_G01081 -> Glutamate + 3 H+, proton + D-erythro-1-(Imidazol-4-yl)glycerol 3-phosphate + 5-amino-1-(5-phospho-D-ribosyl)imidazole-4-carboxamide  (chloroplast)
   Genes: ATSah_0_4G35190

12. D-erythro-1-(Imidazol-4-yl)glycerol 3-phosphate hydro-lyase, EC 4.2.1.19
   D-erythro-1-(Imidazol-4-yl)glycerol 3-phosphate + 0.00676639 prot_G00866 -> H2O, water + 3-(Imidazol-4-yl)-2-oxopropyl phosphate  (chloroplast)
   Genes: ATSah_0_3G31600

13. D-erythro-1-(Imidazol-4-yl)glycerol 3-phosphate hydro-lyase, EC 4.2.1.19
   D-erythro-1-(Imidazol-4-yl)glycerol 3-phosphate + 0.00680722 prot_G00973 -> H2O, water + 3-(Imidazol-4-yl)-2-oxopropyl phosphate  (chloroplast)
   Genes: ATSah_0_4G22860

Subsystem: MetaCyc:L-histidine biosynthesis